One subsystem of HMRcore (BIMIB-DISCo/scFBA), a genome-scale metabolic model of an organism or community that the file does not name: 9 reactions and 14 genes.

reaction | equation | compartment | EC | gene rule | PMID
G6PD | NADPc + glucose 6 phosphatec ⇌ Hc + NADPHc + glucono 1 5 lactone 6 phosphatec | cytosol | 1.1.1.49 | HGNC:4057 | -
6PGD | NADPc + 6 phospho D gluconatec ⇌ Hc + CO2c + NADPHc + ribulose 5 phosphatec | cytosol | 1.1.1.44 | HGNC:8891 | -
RPI | ribulose 5 phosphatec → ribose 5 phosphatec | cytosol | 5.3.1.6 | HGNC:10297 | -
TKT | GAPc + sedoheptulose 7 phosphatec ⇌ ribose 5 phosphatec + xylulose 5 phosphatec | cytosol | 2.2.1.1 | HGNC:11834 or HGNC:11835 or HGNC:25313 | -
TKT1 | fructose 6 phosphatec + GAPc ⇌ erythrose 4 phosphatec + xylulose 5 phosphatec | cytosol | 2.2.1.1 | HGNC:11834 or HGNC:25313 or HGNC:11835 | -
RPE | xylulose 5 phosphatec → ribulose 5 phosphatec | cytosol | 5.1.3.1 | HGNC:10293 or HGNC:45241 | -
PGLS | H2Oc + glucono 1 5 lactone 6 phosphatec → 6 phospho D gluconatec | cytosol | 3.1.1.31 | HGNC:8903 or HGNC:4795 | -
SBPase | ADPc + sedoheptulose 1 7 bisphosphatec ⇌ ATPc + sedoheptulose 7 phosphatec | cytosol | 2.7.1.11 | HGNC:8876 or HGNC:8877 or HGNC:8878 | -
TALDO1 | GAPc + sedoheptulose 7 phosphatec → fructose 6 phosphatec + erythrose 4 phosphatec | cytosol | 2.2.1.2 | HGNC:11559 | -

Subsystem: Pentose-phosphate-pathway